Path2Models BMID000000141376: D-Alanine metabolism
Organism: Phenylobacterium zucineum (strain HLK1)
3 reactions and 3 genes.
The model assigns no subsystems; reactions are grouped by the KEGG pathway of their KEGG reaction, so a group may be only a fragment of its pathway. Arrows are two-way because the pipeline did not curate directions.

reaction | equation | compartment | EC | gene rule | PMID
MNXR614_i: D-alanine:D-alanine ligase (ADP-forming) | H(+) + D-alanyl-D-alanine + ADP + phosphate <=> 2 D-alanine zwitterion + ATP | intracellular | 6.3.2.4 | PHZ_c2317 | -
MNXR629_i: D-Alanine:2-oxoglutarate aminotransferase | pyruvate + D-glutamate <=> D-alanine zwitterion + 2-oxoglutarate | intracellular | 2.6.1.21 | PHZ_c1727 | -
MNXR626_i: alanine racemase | D-alanine zwitterion <=> L-alanine zwitterion | intracellular | 5.1.1.1 | PHZ_c0061 | -